One subsystem of Lactobacillus delbrueckii subsp. bulgaricus strain CRL871 (Tjmoutinho/Lactobacillus), a genome-scale metabolic model of Lactobacillus delbrueckii subsp. bulgaricus: 6 reactions and 17 genes.
The model file names no subsystems; reactions are grouped by the subsystem or pathway that their identifiers have in BiGG, VMH, KEGG or MetaCyc, so a group may be only a fragment of its pathway.

1. beta-Alanyl-N(pai)-methyl-L-histidine hydrolase, EC 3.4.13.20, 3.4.13.5
   H2O + Anserine <=> beta-Alanine + 1-Methylhistidine  (cytosol)
   Genes: 1585_._12_._peg_._1063 or 1585_._12_._peg_._1267 or 1585_._12_._peg_._2844 or 1585_._12_._peg_._2845 or 1585_._12_._peg_._2846 or 1585_._12_._peg_._2962 or 1585_._12_._peg_._2963

2. N-Formyl-L-aspartate amidohydrolase, EC 3.5.1.15, 3.5.1.8
   H2O + N-Formyl-L-aspartate <=> L-Aspartate + Formate  (cytosol)
   Genes: 1585_._12_._peg_._2255

3. N-Formimino-L-glutamate formiminohydrolase, EC 3.5.3.8
   L-Glutamate + Formamide => H2O + N-Formimino-L-glutamate  (cytosol)
   Genes: 1585_._12_._peg_._2998 or 1585_._12_._peg_._2999

4. 5-Formiminotetrahydrofolate:L-glutamate N-formiminotransferase, EC 2.1.2.5
   L-Glutamate + 5-Formiminotetrahydrofolate <=> Tetrahydrofolate + N-Formimino-L-glutamate  (cytosol)
   Genes: 1585_._12_._peg_._3033

5. L-histidine carboxy-lyase (histamine-forming), EC 4.1.1.22, 4.1.1.28
   H+ + L-Histidine <=> CO2 + Histamine  (cytosol)
   Genes: 1585_._12_._peg_._126 or 1585_._12_._peg_._1543 or 1585_._12_._peg_._944 or 1585_._12_._peg_._981

6. D-erythro-1-(Imidazol-4-yl)glycerol 3-phosphate hydro-lyase, EC 4.2.1.19
   D-erythro-imidazol-glycerol-phosphate => H2O + imidazole acetol-phosphate  (cytosol)
   Genes: 1585_._12_._peg_._1278 or 1585_._12_._peg_._1279

Subsystem: Histidine metabolism